Biotin metabolism in Rickettsia canadensis (strain McKiel)
Subsystem of Path2Models BMID000000141533, a genome-scale metabolic model of Rickettsia canadensis (strain McKiel). It holds 10 reactions and 5 genes.
The model assigns no subsystems; reactions are grouped by the KEGG pathway of their KEGG reaction, so a group may be only a fragment of its pathway. Arrows are two-way because the pipeline did not curate directions.

1. Biotinyl-5'-AMP:apo-[carboxylase] ligase (AMP-forming), EC 6.3.4.10, 6.3.4.11, 6.3.4.15, 6.3.4.9
   H(+) + AMP + Holo-[carboxylase] ⇌ biotinyl-5'-AMP + Apo-[carboxylase]  (intracellular)
   Genes: A1E_02785
   KEGG R05145

2. biotin:CoA ligase (AMP-forming), EC 6.2.1.11, 6.3.4.10, 6.3.4.11, 6.3.4.15, 6.3.4.9
   H(+) + ATP + biotin ⇌ diphosphate(3-) + biotinyl-5'-AMP  (intracellular)
   Genes: A1E_02785
   KEGG R01074

3. 3-hydroxyglutaryl-[acp]-methyl-ester:NADP+ oxidoreductase, EC 1.1.1.100
   H(+) + NADPH + 3-Ketoglutaryl-[acp] methyl ester ⇌ NADP(+) + 3-Hydroxyglutaryl-[acp] methyl ester  (intracellular)
   Genes: A1E_04870
   KEGG R10116

4. 3-hydroxyglutaryl-[acp]-methyl-ester hydro-lyase, EC 4.2.1.59
   H2O + Enoylglutaryl-[acp] methyl ester ⇌ 3-Hydroxyglutaryl-[acp] methyl ester  (intracellular)
   Genes: A1E_00035
   KEGG R10117

5. glutaryl-[acp]-methyl-ester:NADP+ oxidoreductase, EC 1.3.1.10
   H(+) + NADPH + Enoylglutaryl-[acp] methyl ester ⇌ NADP(+) + Glutaryl-[acp] methyl ester  (intracellular)
   Genes: A1E_03635
   KEGG R10118

6. glutaryl-[acp]-methyl-ester:malonyl-[acyl-carrier protein] C-acyltransferase (decarboxylating), EC 2.3.1.179, 2.3.1.41
   CO(2) + holo-[acyl-carrier protein] + 3-Ketopimeloyl-[acp] methyl ester ⇌ carboxyacetyl-[acyl-carrier protein] + Glutaryl-[acp] methyl ester  (intracellular)
   Genes: A1E_04880
   KEGG R10119

7. malonyl-[acyl-carrier protein]-methyl-ester:malonyl-[acyl-carrier protein] C-acyltransferase, EC 2.3.1.179, 2.3.1.41
   CO(2) + holo-[acyl-carrier protein] + 3-Ketoglutaryl-[acp] methyl ester ⇌ carboxyacetyl-[acyl-carrier protein] + Malonyl-[acp] methyl ester  (intracellular)
   Genes: A1E_04880
   KEGG R10115

8. 3-hydroxypimeloyl-[acp]-methyl-ester:NADP+ oxidoreductase, EC 1.1.1.100
   H(+) + NADPH + 3-Ketopimeloyl-[acp] methyl ester ⇌ NADP(+) + 3-Hydroxypimeloyl-[acp] methyl ester  (intracellular)
   Genes: A1E_04870
   KEGG R10120

9. 3-hydroxypimeloyl-[acp]-methyl-ester hydro-lyase, EC 4.2.1.59
   H2O + Enoylpimeloyl-[acp] methyl ester ⇌ 3-Hydroxypimeloyl-[acp] methyl ester  (intracellular)
   Genes: A1E_00035
   KEGG R10121

10. pimelyl-[acyl-carrier protein]-methyl-ester:NADP+ oxidoreductase, EC 1.3.1.10
   H(+) + NADPH + Enoylpimeloyl-[acp] methyl ester ⇌ Pimelyl-[acyl-carrier protein] methyl ester + NADP(+)  (intracellular)
   Genes: A1E_03635
   KEGG R10122